Gut microbiome atlas model msp_1355: Propanoate metabolism
Organism: Ruminococcaceae bacterium UBA6353 (metagenomic species pangenome msp_1355)
5 reactions.
The model file names no subsystems; reactions are grouped by the subsystem or pathway that their identifiers have in BiGG, VMH, KEGG or MetaCyc, so a group may be only a fragment of its pathway.

1. acetyl-CoA:phosphate acetyltransferase, EC 2.3.1.8
   Phosphate + H+ + Propionyl-CoA <-> CoA + Propionyl phosphate  (cytosol)

2. ATP:acetate phosphotransferase, EC 2.7.2.1, 2.7.2.15
   ADP + Propionyl phosphate -> ATP + H+ + Propionate  (cytosol)

3. 2-Hydroxybutyrate:NAD+ oxidoreductase, EC 1.1.1.27
   NADH + H+ + 2-Oxobutyrate -> NAD + 2-Hydroxybutyrate  (cytosol)

4. Propane-1,2-diol:NAD+ oxidoreductase, EC 1.1.1.77
   NADH + H+ + L-Lactaldehyde -> NAD + 1,2-Propanediol  (cytosol)

5. Propanoyl-CoA:(acceptor) 2,3-oxidoreductase, EC 1.3.99.3
   Propionyl-CoA + Electron-transferring flavoprotein <-> Acrylyl-CoA + Reduced electron-transferring flavoprotein  (cytosol)